Gut microbiome atlas model msp_0229: Methane metabolism
Organism: Prevotella sp. 885 (metagenomic species pangenome msp_0229)
5 reactions.
The model file names no subsystems; reactions are grouped by the subsystem or pathway that their identifiers have in BiGG, VMH, KEGG or MetaCyc, so a group may be only a fragment of its pathway.

- H2O + Formylmethanofuran <-> Formate + Methanofuran in the cytosol. rxn07849 (EC 1.2.99.5), no gene assigned.
- NADP + Formate -> NADPH + CO2 in the cytosol. Formate:NADP+ oxidoreductase (EC 1.2.1.43), no gene assigned.
- ATP + D-fructose-6-phosphate -> ADP + D-fructose-1,6-bisphosphate in the cytosol. ATP:D-fructose-6-phosphate 1-phosphotransferase (EC 2.7.1.11), no gene assigned.
- H2O + D-fructose-1,6-bisphosphate -> Phosphate + H+ + D-fructose-6-phosphate in the cytosol. D-Fructose-1,6-bisphosphate 1-phosphohydrolase (EC 3.1.3.11), no gene assigned.
- D-fructose-1,6-bisphosphate <-> Glycerone-phosphate + Glyceraldehyde3-phosphate in the cytosol. D-Fructose-1,6-bisphosphate D-glyceraldehyde-3-phosphate-lyase (EC 4.1.2.13), no gene assigned.